AGORA2 Salmonella enterica subsp enterica serovar Enteritidis str 77 1427: Glutathione metabolism
Organism: Salmonella enterica subsp enterica serovar Enteritidis str 77 1427
8 reactions and 12 genes.

1. (5-Glutamyl)-peptide:amino-acid 5-glutamyltransferase (5GLUP5T1), EC 2.3.2.2
   L-3-Cyanoalanine + L-glutamate + proton ⇌ gamma-Glutamyl-beta-cyanoalanine + Water  (cytosol)
   Genes: SEEE1427_RS02620
   MetaNetX MNXR74185

2. (5-Glutamyl)-peptide:amino-acid 5-glutamyltransferase (5GLUP5T2), EC 2.3.2.2
   L-3-Cyanoalanine + L-glutamate + 2 proton → gamma-Glutamyl-3-aminopropiononitrile + Carbon dioxide + Water  (cytosol)
   Genes: SEEE1427_RS02620
   MetaNetX MNXR79647

3. Alanyl Aminopeptidase (Cys-Gly) (AMPTASECG), EC 3.4.11.1, 3.4.11.2, 3.4.11.23, 3.4.13.-, 3.4.13.18
   L-cysteinylglycine + Water → L-cysteine + Glycine  (cytosol)
   Genes: SEEE1427_RS08845 or SEEE1427_RS07060 or SEEE1427_RS12500 or SEEE1427_RS09260 or SEEE1427_RS11830 or SEEE1427_RS20550 or (SEEE1427_RS11830 or SEEE1427_RS07280)
   Rhea 28786; KEGG R00899; MetaNetX MNXR95828

4. Gamma-Glutamylcysteine Synthetase (GLUCYS), EC 6.3.2.2
   ATP + L-cysteine + L-glutamate → ADP + gamma-L-Glutamyl-L-cysteine + proton + hydrogenphosphate  (cytosol)
   Genes: SEEE1427_RS21550
   Rhea 13288; KEGG R00894; MetaNetX MNXR100074

5. Glutathione Synthetase (GTHS), EC 6.3.2.3
   ATP + gamma-L-Glutamyl-L-cysteine + Glycine → ADP + Reduced glutathione + proton + hydrogenphosphate  (cytosol)
   Genes: SEEE1427_RS00355
   Rhea 13560; KEGG R00497; MetaNetX MNXR100450

6. Glutathione Peroxidase (GTHP), EC 1.11.1.9
   2 Reduced glutathione + Hydrogen peroxide → Oxidized glutathione + 2 Water  (cytosol)
   Genes: SEEE1427_RS16570
   MetaNetX MNXR2828

7. glutathione disulfide reductase (GTHRD), EC 1.8.1.7
   2 Reduced glutathione + Nicotinamide adenine dinucleotide phosphate ⇌ Oxidized glutathione + proton + Nicotinamide adenine dinucleotide phosphate - reduced  (cytosol)
   Genes: SEEE1427_RS02850
   MetaNetX MNXR2826

8. Gamma-glutamyltransferase (GGTA), EC 2.3.2.2
   L-cysteinylglycine + L-glutamate → Reduced glutathione + Water  (cytosol)
   Genes: SEEE1427_RS02620
   MetaNetX MNXR31648